Gut microbiome atlas model msp_1156: genome-scale metabolic model of Solobacterium moorei (metagenomic species pangenome msp_1156)
An automatically built model of a metagenomic species pangenome from the Human Gut Microbiome Atlas. It has no gene rules.

The model has 1304 reactions, 1324 metabolites and 0 genes. Metabolites by compartment: cytosol 1185, boundary 138, extracellularC 1.
The model file names no subsystems; reactions are grouped by the subsystem or pathway that their identifiers have in BiGG, VMH, KEGG or MetaCyc, so a group may be only a fragment of its pathway.

Subsystems (reactions, genes):
- Reactions with no subsystem: 383, 0
- Transport: 149, 0
- Exchange and demand reactions: 130, 0
- Purine metabolism: 68, 0
- Pyrimidine metabolism: 44, 0
- Galactose metabolism: 24, 0
- Cysteine and methionine metabolism: 22, 0
- Glycolysis / Gluconeogenesis: 19, 0
- Starch and sucrose metabolism: 19, 0
- Amino sugar and nucleotide sugar metabolism: 17, 0
- Aminoacyl-tRNA biosynthesis: 17, 0
- Fatty acid biosynthesis: 16, 0
- Terpenoid backbone biosynthesis: 16, 0
- One carbon pool by folate: 15, 0
- Pentose phosphate pathway: 15, 0
- Nicotinate and nicotinamide metabolism: 14, 0
- Porphyrin and chlorophyll metabolism: 12, 0
- Pyruvate metabolism: 12, 0
- Glycerophospholipid metabolism: 12, 0
- Glycerolipid metabolism: 11, 0
- Peptidoglycan biosynthesis: 11, 0
- Drug metabolism - other enzymes: 11, 0
- Pantothenate and CoA biosynthesis: 10, 0
- Alanine, aspartate and glutamate metabolism: 10, 0
- Glycine, serine and threonine metabolism: 10, 0
- Lysine biosynthesis: 10, 0
- Phenylalanine, tyrosine and tryptophan biosynthesis: 10, 0
- Ubiquinone and other terpenoid-quinone biosynthesis: 10, 0
- Fructose and mannose metabolism: 9, 0
- Thiamine metabolism: 8, 0
- Vitamin B6 metabolism: 7, 0
- Glutathione metabolism: 6, 0
- Phenylalanine metabolism: 6, 0
- Arginine and proline metabolism: 6, 0
- Streptomycin biosynthesis: 5, 0
- Propanoate metabolism: 5, 0
- Butanoate metabolism: 5, 0
- Benzoate degradation: 5, 0
- Valine, leucine and isoleucine biosynthesis: 5, 0
- Chloroalkane and chloroalkene degradation: 5, 0
- Chlorocyclohexane and chlorobenzene degradation: 5, 0
- Methane metabolism: 4, 0
- Riboflavin metabolism: 4, 0
- Glyoxylate and dicarboxylate metabolism: 4, 0
- Sphingolipid metabolism: 4, 0
- Dioxin degradation: 4, 0
- Primary bile acid biosynthesis: 4, 0
- Nitrogen metabolism: 3, 0
- Taurine and hypotaurine metabolism: 3, 0
- D-Glutamine and D-glutamate metabolism: 3, 0
- D-Alanine metabolism: 3, 0
- Sulfur metabolism: 3, 0
- Tryptophan metabolism: 3, 0
- Inositol phosphate metabolism: 3, 0
- Aminobenzoate degradation: 3, 0
- Pentose and glucuronate interconversions: 3, 0
- Histidine metabolism: 3, 0
- Phosphonate and phosphinate metabolism: 3, 0
- Fatty Acid Degradation: 3, 0
- Ascorbate and aldarate metabolism: 3, 0
- alpha-Linolenic acid metabolism: 3, 0
- Citrate cycle (TCA cycle): 2, 0
- Synthesis and degradation of ketone bodies: 2, 0
- Carbon fixation in photosynthetic organisms: 2, 0
- L-idonate degradation: 2, 0
- Cyanoamino acid metabolism: 2, 0
- Tyrosine metabolism: 2, 0
- Lipopolysaccharide biosynthesis: 2, 0
- Steroid biosynthesis: 2, 0
- Selenocompound metabolism: 2, 0
- Phenylpropanoid biosynthesis: 2, 0
- Naphthalene degradation: 2, 0
- Arachidonic acid metabolism: 2, 0
- (aminomethyl)phosphonate degradation: 1, 0
- pyruvate fermentation to acetate and lactate I: 1, 0
- superoxide radicals degradation: 1, 0
- glucose and glucose-1-phosphate degradation: 1, 0
- S-methyl-5-thio-alpha-D-ribose 1-phosphate degradation II: 1, 0
- L-proline biosynthesis II (from arginine): 1, 0
- pentose phosphate pathway (oxidative branch) I: 1, 0
- succinoglycan biosynthesis: 1, 0
- sedoheptulose bisphosphate bypass: 1, 0
- Valine, leucine and isoleucine degradation: 1, 0
- L-lysine biosynthesis I: 1, 0
- glycocholate metabolism (bacteria): 1, 0
- phenylmercury acetate degradation: 1, 0
- L-cysteine degradation III: 1, 0
- Biotin metabolism: 1, 0
- L-asparagine degradation III (mammalian): 1, 0
- superpathway of seleno-compound metabolism: 1, 0
- D-Arginine and D-ornithine metabolism: 1, 0
- lactose degradation II: 1, 0
- Styrene degradation: 1, 0
- Ethylbenzene degradation: 1, 0
- Caprolactam degradation: 1, 0
- Xylene degradation: 1, 0
- Biosynthesis of ansamycins: 1, 0
- Bisphenol degradation: 1, 0
- Metabolism of xenobiotics by cytochrome P450: 1, 0
- N-Glycan biosynthesis: 1, 0
- S-adenosyl-L-methionine cycle I: 1, 0
- Ether lipid metabolism: 1, 0
- arsenate detoxification I (glutaredoxin): 1, 0
- Penicillin and cephalosporin biosynthesis: 1, 0
- UREA CYCLE: 1, 0
- vancomycin resistance I: 1, 0
- Biosynthesis of unsaturated fatty acids: 1, 0
- spermine and spermidine degradation I: 1, 0
- superpathway of phospholipid biosynthesis I (bacteria): 1, 0
- fructoselysine and psicoselysine degradation: 1, 0
- Flavone and flavonol biosynthesis: 1, 0
- ATP biosynthesis: 1, 0
- L-leucine degradation I: 1, 0

Biomass reaction Biomass_Bacteria: 54.613 H2O + 59.98 ATP + 0.001787 NAD + 4.5e-05 NADH + 0.000335 NADPH + 0.000112 NADP + 0.000168 CoA + 0.01128 NH3 + 0.000223 FAD + 0.000223 Pyridoxal phosphate + 0.000223 S-Adenosyl-L-methionine + 0.000279 Acetyl-CoA + 0.2557 L-Glutamate + 0.000223 Heme + 0.003008 Mn2+ + 0.5953 Glycine + 0.003008 Zn2+ + 0.4991 L-Alanine + 0.2091 GTP + 0.3334 L-Lysine + 0.2342 L-Aspartate + 0.000223 GSH + 0.00376 Sulfate + 0.2874 L-Arginine + 0.1298 CTP + 0.2557 L-Glutamine + 0.2097 L-Serine + 0.000223 TPP + 0.003008 Cu2+ + 0.1493 L-Methionine + 0.1401 UTP + 0.004512 Ca2+ + 0.05523 L-Tryptophan + 0.18 L-Phenylalanine + 0.134 L-Tyrosine + 3.1e-05 Malonyl-CoA + 9.8e-05 Succinyl-CoA + 0.08899 L-Cysteine + 0.000223 Tetrahydrofolate + 0.004512 Cl- + 0.4378 L-Leucine + 0.02481 dATP + 0.03327 Putrescine + 0.0921 L-Histidine + 0.000223 5-10-Methylenetetrahydrofolate + 0.2148 L-Proline + 0.2342 L-Asparagine + 0.003008 Co2+ + 0.4119 L-Valine + 0.2465 L-Threonine + 0.000223 10-Formyltetrahydrofolate + 0.000223 Chorismate + 0.000223 Riboflavin + 0.02561 dGTP + 0.007519 Mg + 0.006744 Spermidine + 0.2823 L-Isoleucine + 0.000223 5-Methyltetrahydrofolate + 0.02561 dCTP + 0.02481 TTP + 0.000223 Siroheme + 5.5e-05 Bactoprenyl diphosphate + 0.006767 Fe2+ + 0.006767 fe3 + 0.001345 two linked disacharide tripeptide murein units (uncrosslinked, middle of chain) + 0.000605 two disacharide linked murein units, tripeptide crosslinked tetrapeptide (A2pm->D-ala) (middle of chain) + 0.005381 two linked disacharide tetrapeptide murein units (uncrosslinked, middle of chain) + 0.005448 two disacharide linked murein units, tetrapeptide corsslinked tetrapeptide (A2pm->D-ala) (middle of chain) + 0.000673 three disacharide linked murein units (tetrapeptide crosslinked tetrapeptide (A2pm->D-ala) & tetrapeptide corsslinked tetrapeptide (A2pm->D-ala)) (middle of chain) => 59.81 ADP + 58.8062 Phosphate + 0.7498 PPi + 59.81 H+ + Biomass